Xylene degradation in Listeria monocytogenes FSL R2-561
Subsystem of Path2Models BMID000000142416, a genome-scale metabolic model of Listeria monocytogenes FSL R2-561. It holds 3 reactions and 3 genes.
The model assigns no subsystems; reactions are grouped by the KEGG pathway of their KEGG reaction, so a group may be only a fragment of its pathway. Arrows are two-way because the pipeline did not curate directions.

reaction | equation | compartment | EC | gene rule | PMID
acetaldehyde:NAD+ oxidoreductase (CoA-acetylating) | H(+) + NADH(2-) + acetyl-CoA(4-) <=> CoA + acetaldehyde + NAD(+) | intracellular | 1.2.1.10 | LMKG_00566 | -
propanal:NAD+ oxidoreductase (CoA-acylating) | H(+) + NADH(2-) + propionyl-CoA(4-) <=> CoA + NAD(+) + propanal | intracellular | 1.2.1.10, 1.2.1.27 | LMKG_01769 | -
2-Hydroxy-5-methyl-cis,cis-muconate 2-Oxo-5-methyl-cis-muconate isomerase | 2-Hydroxy-5-methyl-cis,cis-muconate <=> 5-methyl-2-oxo-3-hexene-1,6-dioate | intracellular | 5.3.2.- | LMKG_02949 | -